mannosylglucosylglycerate biosynthesis I in an organism or community that the file does not name
Subsystem of Prokaryote_Universal (emmamglass/reconstructor), a genome-scale metabolic model of an organism or community that the file does not name. It holds 4 reactions.
The model file names no subsystems; reactions are grouped by the subsystem or pathway that their identifiers have in BiGG, VMH, KEGG or MetaCyc, so a group may be only a fragment of its pathway.

1. RXN-12041, EC 2.4.1.-
   3-Phosphoglycerate + UDP-GLUCOSE <=> UDP + (2R)-2-(alpha-D-Glucopyranosyloxy)-3-(phosphonooxy)propanoate  (cytosol)

2. Mannosylglucosyl-3-Phosphoglycerate Synthase, EC 2.4.1.270
   GDP-mannose + (2R)-2-(alpha-D-Glucopyranosyloxy)-3-(phosphonooxy)propanoate <=> GDP + 2-[2-O-(alpha-D-mannopyranosyl)-(1->2)-alpha-D-glucopyranosyl]-3-phospho-D-glycerate  (cytosol)

3. 2-(alpha-D-glucopyranosyl)-3-phospho-D-glycerate phosphatase, EC 3.1.3.-
   H2O + 2-[2-O-(alpha-D-mannopyranosyl)-(1->2)-alpha-D-glucopyranosyl]-3-phospho-D-glycerate => Phosphate + (2R)-2-O-[alpha-D-mannopyranosyl-(1->2)-alpha-D-glucopyranosyl]-glycerate  (cytosol)

4. RXN-12041, EC 2.4.1.-
   UDP-glucose + 3-Phosphoglycerate <=> UDP + (2R)-2-(alpha-D-Glucopyranosyloxy)-3-(phosphonooxy)propanoate  (cytosol)